One subsystem of SRR9220227.asm1 (Gibbons-Lab/2021_microbiome_course_data), a genome-scale metabolic model of an organism or community that the file does not name: 31 reactions and 35 genes.
The model file names no subsystems; reactions are grouped by the subsystem or pathway that their identifiers have in BiGG, VMH, KEGG or MetaCyc, so a group may be only a fragment of its pathway.

- 5-amino-1-(5-phospho-D-ribosyl)imidazole-4-carboxylate <=> 5-phosphoribosyl-5-carboxyaminoimidazole in the cytosol. Phosphoribosylaminoimidazole carboxylase (mutase rxn) (EC 5.4.99.18), encoded by k141_463_20.
- Aminoimidazole-riboside + ATP => ADP + 5-amino-1-(5-phospho-D-ribosyl)imidazole + 3 H+ in the cytosol. Aminoimidazole riboside kinase, encoded by k141_53_123.
- 5-amino-1-(5-phospho-D-ribosyl)imidazole + ATP + Bicarbonate => 5-phosphoribosyl-5-carboxyaminoimidazole + ADP + H+ + Phosphate in the cytosol. Phosphoribosylaminoimidazole carboxylase (EC 6.3.4.18), encoded by k141_463_19.
- L-Aspartate + Carbamoyl phosphate => N-Carbamoyl-L-aspartate + H+ + Phosphate in the cytosol. Aspartate carbamoyltransferase (EC 2.1.3.2), encoded by k141_478_38 or k141_702_16 or (k141_478_38 and k141_478_39).
- (S)-Dihydroorotate + H2O <=> N-Carbamoyl-L-aspartate + H+ in the cytosol. Dihydroorotase (EC 3.5.2.3), encoded by k141_270_85 or k141_463_9 or k141_478_38 or k141_865_87.
- ATP + L-Glutamine + H2O + UTP => ADP + CTP + L-Glutamate + 2 H+ + Phosphate in the cytosol. CTP synthase (glutamine) (EC 6.3.4.2), encoded by k141_244_42.
- (S)-Dihydroorotate + Ubiquinone-8 => Orotate + Ubiquinol-8 in the cytosol. Dihydoorotic acid dehydrogenase (quinone8), encoded by k141_570_82.
- Orotidine 5'-phosphate + Diphosphate <=> Orotate + 5-Phospho-alpha-D-ribose 1-diphosphate in the cytosol. Orotate phosphoribosyltransferase (EC 2.4.2.10), encoded by k141_335_86.
- L-Glutamine + H2O + 5-Phospho-alpha-D-ribose 1-diphosphate => L-Glutamate + Diphosphate + 5-Phospho-beta-D-ribosylamine in the cytosol. Glutamine phosphoribosyldiphosphate amidotransferase (EC 2.4.2.14), encoded by k141_53_159.
- ATP + Glycine + 5-Phospho-beta-D-ribosylamine <=> ADP + N1-(5-Phospho-D-ribosyl)glycinamide + H+ + Phosphate in the cytosol. Phosphoribosylglycinamide synthase (EC 6.3.4.13), encoded by k141_669_27.
- 10-Formyltetrahydrofolate + N1-(5-Phospho-D-ribosyl)glycinamide <=> N2-Formyl-N1-(5-phospho-D-ribosyl)glycinamide + H+ + 5,6,7,8-Tetrahydrofolate in the cytosol. Phosphoribosylglycinamide formyltransferase (EC 2.1.2.2), encoded by k141_249_147 or k141_274_89 or k141_669_27.
- ATP + N2-Formyl-N1-(5-phospho-D-ribosyl)glycinamide + L-Glutamine + H2O => ADP + 2-(Formamido)-N1-(5-phospho-D-ribosyl)acetamidine + L-Glutamate + 2 H+ + Phosphate in the cytosol. Phosphoribosylformylglycinamidine synthase (EC 6.3.5.3), encoded by k141_274_31.
- ATP + 2-(Formamido)-N1-(5-phospho-D-ribosyl)acetamidine => ADP + 5-amino-1-(5-phospho-D-ribosyl)imidazole + H+ + Phosphate in the cytosol. Phosphoribosylaminoimidazole synthase (EC 6.3.3.1), encoded by k141_274_90 or k141_669_27.
- 10-Formyltetrahydrofolate + 5-Amino-1-(5-Phospho-D-ribosyl)imidazole-4-carboxamide <=> 5-Formamido-1-(5-phospho-D-ribosyl)imidazole-4-carboxamide + 5,6,7,8-Tetrahydrofolate in the cytosol. Phosphoribosylaminoimidazolecarboxamide formyltransferase (EC 2.1.2.3), encoded by k141_669_28.
- H2O + IMP <=> 5-Formamido-1-(5-phospho-D-ribosyl)imidazole-4-carboxamide in the cytosol. IMP cyclohydrolase (EC 2.1.2.3, 3.5.4.10), encoded by k141_669_28.
- ATP + Formate + N1-(5-Phospho-D-ribosyl)glycinamide => ADP + N2-Formyl-N1-(5-phospho-D-ribosyl)glycinamide + H+ + Phosphate in the cytosol. GAR transformylase-T (EC 2.1.2.-), encoded by k141_249_147 or k141_274_89.
- (S)-Dihydroorotate + Menaquinone 8 => Menaquinol 8 + Orotate in the cytosol. Dihydroorotic acid (menaquinone-8), encoded by k141_570_82.
- (S)-Dihydroorotate + O2 => Hydrogen peroxide + Orotate in the cytosol. Dihydoorotic acid dehydrogenase  irreversible (EC 1.3.99.11), encoded by k141_280_29 or k141_570_82.
- H+ + Orotidine 5'-phosphate => CO2 + UMP in the cytosol. Orotidine-5'-phosphate decarboxylase (EC 4.1.1.23), encoded by k141_335_86 or k141_40_78.
- 5-amino-1-(5-phospho-D-ribosyl)imidazole-4-carboxylate + L-Aspartate + ATP => (S)-2-[5-Amino-1-(5-phospho-D-ribosyl)imidazole-4-carboxamido]succinate + ADP + H+ + Phosphate in the cytosol. Phosphoribosylaminoimidazolesuccinocarboxamide synthase (EC 6.3.2.6), encoded by k141_274_115.
- (S)-2-[5-Amino-1-(5-phospho-D-ribosyl)imidazole-4-carboxamido]succinate <=> 5-Amino-1-(5-Phospho-D-ribosyl)imidazole-4-carboxamide + Fumarate in the cytosol. Adenylosuccinate lyase (EC 4.3.2.2), encoded by k141_270_17.
- N6-(1,2-Dicarboxyethyl)-AMP <=> AMP + Fumarate in the cytosol. Adenylsuccinate lyase (EC 4.3.2.2), encoded by k141_270_17.
- (S)-Dihydroorotate + Fumarate => Orotate + Succinate in the cytosol. Fumarate dependent DHORD (EC 1.3.98.1), encoded by k141_570_82.
- ATP + Pseudouridine => ADP + H+ + Pseudouridine 5 phosphate in the cytosol. Pseudouridine kinase, encoded by k141_280_48.
- Alpha-D-Ribose 5-phosphate + Uracil <=> H2O + Pseudouridine 5 phosphate in the cytosol. YUMP synthetase, encoded by k141_198_2 or k141_280_47 or k141_91_47 or (k141_244_196 and k141_280_66 and k141_40_94).
- L-Aspartate + GTP + IMP => N6-(1,2-Dicarboxyethyl)-AMP + GDP + 2 H+ + Phosphate in the cytosol. Adenylosuccinate synthase (EC 6.3.4.4), encoded by k141_478_112.
- DATP + GMP <=> DADP + GDP in the cytosol. Guanylate kinase  GMPdATP (EC 2.7.4.8), encoded by k141_335_92.
- GMP + 2 H+ + NADPH => IMP + NADP+ + Ammonium in the cytosol. GMP reductase (EC 1.7.1.7), encoded by k141_702_84.
- H2O + IMP + NAD+ => H+ + NADH + Xanthosine 5'-phosphate in the cytosol. IMP dehydrogenase (EC 1.1.1.205), encoded by k141_274_80.
- ATP + Ammonium + Xanthosine 5'-phosphate => AMP + GMP + 2 H+ + Diphosphate in the cytosol. GMP synthase (EC 6.3.5.2), encoded by k141_274_81.
- ATP + L-Glutamine + H2O + Xanthosine 5'-phosphate => AMP + L-Glutamate + GMP + 2 H+ + Diphosphate in the cytosol. GMP synthase (EC 6.3.5.2), encoded by k141_274_81.

Genes: k141_270_17, k141_478_112, k141_669_28, k141_463_19, k141_463_20, k141_53_123, k141_478_38, k141_702_16, k141_478_39, k141_244_42, k141_570_82, k141_280_29, k141_270_85, k141_463_9, k141_865_87, k141_249_147, k141_274_89, k141_669_27, k141_335_92, k141_53_159, k141_702_84, k141_274_81, k141_274_80, k141_335_86, k141_40_78, k141_274_90, k141_274_115, k141_274_31, k141_280_48, k141_198_2, k141_280_47, k141_91_47, k141_244_196, k141_280_66, k141_40_94

Subsystem: Purine and Pyrimidine Biosynthesis